Lysine metabolism in Salmonella enterica subsp enterica serovar Enteritidis str 607308 16
Subsystem of AGORA2 Salmonella enterica subsp enterica serovar Enteritidis str 607308 16, a genome-scale metabolic model of Salmonella enterica subsp enterica serovar Enteritidis str 607308 16, version 2.01. It holds 15 reactions and 11 genes.

reaction | equation | compartment | EC | gene rule | PMID
4-hydroxy-tetrahydrodipicolinate synthase | L-Aspartate 4-semialdehyde + Pyruvate <=> 4-hydroxy-tetrahydrodipicolinate + H2O + H+ | cytosol | - | 887068.3.3792.peg | -
4-hydroxy-tetrahydrodipicolinate reductase | 4-hydroxy-tetrahydrodipicolinate + H+ + NADH <=> H2O + NAD+ + 2,3,4,5-Tetrahydrodipicolinate | cytosol | - | 887068.3.1609.peg | -
tetrahydrodipicolinate succinylase | H2O + Succinyl-CoA + 2,3,4,5-Tetrahydrodipicolinate => CoA + N-Succinyl-2-L-amino-6-oxoheptanedioate | cytosol | 2.3.1.117 | 887068.3.1442.peg | -
succinyldiaminopimelate transaminase | 2-Oxoglutarate + N-Succinyl-LL-2,6-diaminoheptanedioate <=> L-glutamate + N-Succinyl-2-L-amino-6-oxoheptanedioate | cytosol | 2.6.1.17 | 887068.3.3597_8.peg | -
5-aminopentanoate:2-oxoglutarate aminotransferase | 5-Aminopentanoate + 2-Oxoglutarate <=> L-glutamate + 5-Oxopentanoate | cytosol | 2.6.1.48 | - | -
glutarate-semialdehyde:NAD+ oxidoreductase | H2O + NAD+ + 5-Oxopentanoate <=> Glutarate + 2 H+ + NADH | cytosol | 1.2.1.20 | - | -
glutaryl-CoA synthetase | ATP + CoA + Glutarate => ADP + glutaryl-CoA(5-) + phosphate | cytosol | 6.2.1.6 | - | -
N-acetyl-L,L-diaminopimelate deacetylase | H2O + N6-Acetyl-LL-2,6-diaminoheptanedioate <=> LL-2,6-Diaminoheptanedioate + Acetate | cytosol | 3.5.1.47 | 887068.3.656_17.peg | -
diaminopimelate epimerase | LL-2,6-Diaminoheptanedioate <=> meso-2,6-Diaminoheptanedioate | cytosol | 5.1.1.7 | SEEE0816_RS27635 | -
diaminopimelate decarboxylase | meso-2,6-Diaminoheptanedioate + H+ => CO2 + L-lysine | cytosol | 4.1.1.20 | 887068.3.1163_21.peg or 887068.3.2131_21.peg | -
Lysine 2,3-aminomutase (EC 5.4.3.2) | L-lysine <=> (3S)-3,6-Diaminohexanoate | cytosol | 5.4.3.2 | SEEE0816_RS30910 | -
lysine decarboxylase | H+ + L-lysine => 1,5-Diaminopentane + CO2 | cytosol | 4.1.1.18 | SEEE0816_RS31195 | -
Cadaverine aminotranferase | 1,5-Diaminopentane + 2-Oxoglutarate => L-glutamate + H2O + H+ + Piperideine | cytosol | - | - | -
Piperideine dehydrogenase | 2 H2O + NAD+ + Piperideine => 5-Aminopentanoate + H+ + NADH | cytosol | 1.5.1 | - | -
succinyl-diaminopimelate desuccinylase | H2O + N-Succinyl-LL-2,6-diaminoheptanedioate => LL-2,6-Diaminoheptanedioate + Succinate | cytosol | 3.5.1.18 | 887068.3.3786.peg | -

Genes: 887068.3.1609.peg, 887068.3.3792.peg, 887068.3.656_17.peg, 887068.3.1163_21.peg, 887068.3.2131_21.peg, SEEE0816_RS27635, SEEE0816_RS30910, SEEE0816_RS31195, 887068.3.3786.peg, 887068.3.3597_8.peg, 887068.3.1442.peg